1262925.0 (lanl/friendlyNets): Transport
Organism: Prevotella sp. CAG:386
73 reactions and 50 genes.
The model file names no subsystems; reactions are grouped by the subsystem or pathway that their identifiers have in BiGG, VMH, KEGG or MetaCyc, so a group may be only a fragment of its pathway.

1. ADNt2r
   H+ [extracellular space] + Adenosine [extracellular space] <-> Adenosine [cytosol] + H+ [cytosol]
   Genes: CDC27063.1

2. Lead (Pb+2) ABC transporter
   Pb [cytosol] + H2O [cytosol] + ATP [cytosol] -> Pb [extracellular space] + ADP [cytosol] + Phosphate [cytosol] + H+ [cytosol]
   Genes: CDC27027.1 or CDC26054.1

3. deoxyuridine transport in via proton symport (periplasm)
   Deoxyuridine [extracellular space] + H+ [extracellular space] <-> Deoxyuridine [cytosol] + H+ [cytosol]
   Genes: CDC27063.1

4. phosphate ABC transporter permease protein
   PPi [cytosol] + H+ [cytosol] -> PPi [extracellular space] + H+ [extracellular space]
   Genes: CDC27600.1 or CDC27603.1

5. Cadmium-translocating P-type ATPase, EC 3.6.3.3, 3.6.3.46, 3.A.3.-.-
   Cd2+ [cytosol] + H2O [cytosol] + ATP [cytosol] -> Cd2+ [extracellular space] + ADP [cytosol] + Phosphate [cytosol] + H+ [cytosol]
   Genes: CDC27027.1 or CDC26054.1

6. Cob(1)alamin transport via ABC system (periplasm), EC 3.6.3.33
   Cbl [extracellular space] + H2O [cytosol] + ATP [cytosol] -> Cbl [cytosol] + ADP [cytosol] + Phosphate [cytosol] + H+ [cytosol]
   Genes: CDC25803.1 or CDC25761.1 or CDC27483.1

7. INSt2r
   Inosine [extracellular space] + H+ [extracellular space] <-> H+ [cytosol] + Inosine [cytosol]
   Genes: CDC27063.1

8. Transport of cytidine, extracellular
   Cytidine [extracellular space] + H+ [extracellular space] <-> H+ [cytosol] + Cytidine [cytosol]
   Genes: CDC27063.1

9. Transport of thymidine, extracellular
   Thymidine [extracellular space] + H+ [extracellular space] <-> Thymidine [cytosol] + H+ [cytosol]
   Genes: CDC27063.1

10. chromate transport out via proton antiport, EC 2.A.51.-.-
   chromate [cytosol] + H+ [extracellular space] <-> chromate [extracellular space] + H+ [cytosol]
   Genes: CDC26663.1 or CDC27061.1 or CDC26660.1 or CDC27059.1

11. Ammonia transport via diffusion
   NH3 [extracellular space] <-> NH3 [cytosol]
   Genes: CDC24381.1

12. potassium irreversible transport via proton symporter, EC 2.A.37.-.-
   K+ [extracellular space] + H+ [extracellular space] <-> K+ [cytosol] + H+ [cytosol]
   Genes: CDC27246.1 or CDC29025.1 or CDC27249.1

13. phosphate-transporting ATPase, EC 3.6.3.27, 3.A.1.7.-, 7.3.2.1
   Phosphate [extracellular space] + H2O [cytosol] + ATP [cytosol] -> ADP [cytosol] + 2 Phosphate [cytosol] + H+ [cytosol]
   Genes: CDC27070.1 or CDC27242.1 or CDC27237.1

14. cytochrome oxidase bo3 (ubiquinol-8: 2.5 protons)
   Ubiquinol-8 [cytosol] + 0.5 O2 [cytosol] + 2.5 H+ [cytosol] -> Ubiquinone-8 [cytosol] + H2O [cytosol] + 2.5 H+ [extracellular space]
   Genes: CDC26602.1

15. Transport of deoxyadenosine, extracellular
   Deoxyadenosine [extracellular space] + H+ [extracellular space] <-> Deoxyadenosine [cytosol] + H+ [cytosol]
   Genes: CDC27063.1

16. zinc transport via ABC system, EC 3.A.1.15.-, 7.2.2.s
   Zn2+ [extracellular space] + H2O [cytosol] + ATP [cytosol] -> Zn2+ [cytosol] + ADP [cytosol] + Phosphate [cytosol] + H+ [cytosol]
   Genes: CDC27656.1 or CDC27651.1 or CDC27217.1

17. Uridine permease
   Uridine [extracellular space] + H+ [extracellular space] <-> H+ [cytosol] + Uridine [cytosol]
   Genes: CDC27063.1

18. Transport of deoxycytidine, extracellular
   Deoxycytidine [extracellular space] + H+ [extracellular space] <-> H+ [cytosol] + Deoxycytidine [cytosol]
   Genes: CDC27063.1

19. Galactitol transport via PEP:Pyr PTS
   Dulcose [extracellular space] + Phosphoenolpyruvate [cytosol] <-> Galactitol 1-phosphate [cytosol] + Pyruvate [cytosol]
   Genes: CDC24881.1

20. D-xylose transport in via proton symport
   Xylose [extracellular space] + H+ [extracellular space] <-> Xylose [cytosol] + H+ [cytosol]
   Genes: CDC28117.1

21. deoxyguanosine transport in via proton symport (periplasm)
   Deoxyguanosine [extracellular space] + H+ [extracellular space] <-> H+ [cytosol] + Deoxyguanosine [cytosol]
   Genes: CDC27063.1

22. D-glucuronate transport via proton symport, reversible, EC 2.A.1.14.-
   Glucuronate [extracellular space] + H+ [extracellular space] <-> Glucuronate [cytosol] + H+ [cytosol]
   Genes: CDC24875.1

23. Xanthine ion-coupled transport, EC 2.A.40.-.-
   XAN [extracellular space] + H+ [extracellular space] <-> XAN [cytosol] + H+ [cytosol]
   Genes: CDC24279.1

24. NADH dehydrogenase (ubiquinone-8 & 3.5 protons), EC 1.6.5.3
   NADH [cytosol] + 4.5 H+ [cytosol] + Ubiquinone-8 [cytosol] <-> NAD [cytosol] + 3.5 H+ [extracellular space] + Ubiquinol-8 [cytosol]
   Genes: CDC27814.1 and CDC27797.1 and CDC27821.1 and CDC27811.1 and CDC27814.1 and CDC27818.1 and CDC27805.1 and CDC27803.1 and CDC27795.1 and CDC27808.1 and CDC27798.1

25. deoxyinosine transport in via proton symport (periplasm)
   Deoxyinosine [extracellular space] + H+ [extracellular space] <-> Deoxyinosine [cytosol] + H+ [cytosol]
   Genes: CDC27063.1

26. D-galacturonate transport via proton symport, reversible, EC 2.A.1.14.-
   D-Galacturonate [extracellular space] + H+ [extracellular space] <-> H+ [cytosol] + D-Galacturonate [cytosol]
   Genes: CDC24875.1

27. D-galactose transport in via proton symport
   Galactose [extracellular space] + H+ [extracellular space] <-> H+ [cytosol] + Galactose [cytosol]
   Genes: CDC29262.1

28. iron (II) transport via diffusion (extracellular to periplasm)
   Fe2+ [cytosol] <-> Fe2+ [extracellular space]
   Genes: CDC25327.1

29. L-lactate reversible transport via proton symport
   L-Lactate [extracellular space] + H+ [extracellular space] <-> L-Lactate [cytosol] + H+ [cytosol]
   Genes: CDC24143.1

30. Inorganic phosphate transporter, EC 2.A.20.-.-
   Phosphate [cytosol] + H+ [cytosol] -> Phosphate [extracellular space] + H+ [extracellular space]
   Genes: CDC27600.1 or CDC27603.1

31. Proton sodium antiport
   Na+ [extracellular space] + H+ [cytosol] <-> Na+ [cytosol] + H+ [extracellular space]
   Genes: CDC25124.1 or CDC26494.1 or CDC25351.1 or CDC25351.1

32. Guanosine ion-coupled transport
   Guanosine [extracellular space] + H+ [extracellular space] <-> H+ [cytosol] + Guanosine [cytosol]
   Genes: CDC27063.1

33. Mercury (Hg+2) ABC transporter (periplasm)
   Hg2+ [cytosol] + H2O [cytosol] + ATP [cytosol] -> Hg2+ [extracellular space] + ADP [cytosol] + Phosphate [cytosol] + H+ [cytosol]
   Genes: CDC27027.1 or CDC26054.1

34. phosphate transport in/out via three Na+ symporter, EC 2.A.58.-.-
   Phosphate [extracellular space] + 3 Na+ [extracellular space] <-> Phosphate [cytosol] + 3 Na+ [cytosol]
   Genes: CDC24544.1

35. cytochrome oxidase bd (menaquinol-8: 2 protons) (periplasm)
   0.5 O2 [cytosol] + 2 H+ [cytosol] + Menaquinol 8 [cytosol] -> Menaquinone 8 [cytosol] + H2O [cytosol] + 2 H+ [extracellular space]
   Genes: CDC26602.1

36. L-fucose transport via proton symport
   L-Fucose [extracellular space] + H+ [extracellular space] <-> L-Fucose [cytosol] + H+ [cytosol]
   Genes: CDC25403.1

37. sulfate transport in via proton symport, EC 2.A.53.-.-
   Sulfate [extracellular space] + H+ [extracellular space] <-> Sulfate [cytosol] + H+ [cytosol]
   Genes: CDC24250.1

38. Vitamin ABC transport
   Vitamin B12 [extracellular space] + H2O [cytosol] + ATP [cytosol] -> Vitamin B12 [cytosol] + ADP [cytosol] + Phosphate [cytosol] + H+ [cytosol]
   Genes: CDC25803.1 or CDC25761.1 or CDC27483.1

39. L-rhamnose transport via proton symport
   L-Rhamnose [extracellular space] + H+ [extracellular space] <-> H+ [cytosol] + L-Rhamnose [cytosol]
   Genes: CDC25130.1

40. L-lysine transport out via proton antiport reversible
   L-Lysine [cytosol] + H+ [extracellular space] <-> L-Lysine [extracellular space] + H+ [cytosol]
   Genes: CDC28258.1

41. adenine transport in via proton symport
   Adenine [extracellular space] + H+ [extracellular space] <-> H+ [cytosol] + Adenine [cytosol]
   Genes: CDC27063.1

42. Adenosylcobalamin transport via ABC system (periplasm), EC 3.6.3.33
   Calomide [extracellular space] + H2O [cytosol] + ATP [cytosol] -> Calomide [cytosol] + ADP [cytosol] + Phosphate [cytosol] + H+ [cytosol]
   Genes: CDC27483.1 or CDC25803.1 or CDC25761.1

43. TRANS-RXN-213.ce
   Oxalate [extracellular space] + Formate [cytosol] <-> Formate [extracellular space] + Oxalate [cytosol]
   Genes: CDC28470.1

44. H2Ot5
   H2O [cytosol] -> H2O [extracellular space]

45. Mg2+-importing ATPase, EC 3.6.3.2, 7.2.2.m
   Mg [extracellular space] + H2O [cytosol] + ATP [cytosol] -> Mg [cytosol] + ADP [cytosol] + Phosphate [cytosol] + H+ [cytosol]

46. ATP phosphohydrolase (ferric-ion-transporting), EC 3.6.3.30, 7.2.2.e
   fe3 [extracellular space] + H2O [cytosol] + ATP [cytosol] -> fe3 [cytosol] + ADP [cytosol] + Phosphate [cytosol] + H+ [cytosol]

47. O2 transport via diffusion
   O2 [extracellular space] <-> O2 [cytosol]

48. CO2 transporter via diffusion
   CO2 [extracellular space] <-> CO2 [cytosol]

49. CoA transporter
   CoA [extracellular space] -> CoA [cytosol]

50. calcium transport in/out via proton antiporter, EC 2.A.19.-.-
   Ca2+ [extracellular space] + H+ [cytosol] -> Ca2+ [cytosol] + H+ [extracellular space]

51. oligopeptide-transporting ATPase, EC 3.6.3.23, 3.A.1.5.-
   H2O [cytosol] + ATP [cytosol] + Gly-Met [extracellular space] -> ADP [cytosol] + Phosphate [cytosol] + H+ [cytosol] + Gly-Met [cytosol]

52. Transport of 7,8-diaminononanoate, extracellular
   7-8-Diaminononanoate [cytosol] + H+ [cytosol] -> H+ [extracellular space] + 7-8-Diaminononanoate [extracellular space]

53. S-adenosylmethionine permease SAM3
   S-Adenosyl-L-methionine [extracellular space] + H+ [extracellular space] -> S-Adenosyl-L-methionine [cytosol] + H+ [cytosol]

54. Heme transport via ABC system
   H2O [cytosol] + ATP [cytosol] + Heme [extracellular space] -> ADP [cytosol] + Phosphate [cytosol] + Heme [cytosol] + H+ [cytosol]

55. Thiamine transporter
   H+ [extracellular space] + Thiamin [extracellular space] -> H+ [cytosol] + Thiamin [cytosol]

56. Tetradecanoate transport via proton symport
   H+ [extracellular space] + Myristic acid [extracellular space] -> H+ [cytosol] + Myristic acid [cytosol]

57. manganese transport in via proton symport, EC 2.A.55.-.-
   Mn2+ [extracellular space] + H+ [extracellular space] -> Mn2+ [cytosol] + H+ [cytosol]

58. cobalt (Co+2) transport via diffusion (extracellular to periplasm)
   Co2+ [extracellular space] -> Co2+ [cytosol]

59. oligopeptide-transporting ATPase, EC 3.6.3.23, 3.A.1.5.-
   H2O [cytosol] + ATP [cytosol] + Ala-Leu [extracellular space] -> ADP [cytosol] + Phosphate [cytosol] + H+ [cytosol] + Ala-Leu [cytosol]

60. Transport of 8-amino-7-oxononanoate, extracellular
   H+ [extracellular space] + 8-Amino-7-oxononanoate [extracellular space] -> H+ [cytosol] + 8-Amino-7-oxononanoate [cytosol]

61. folate transport via proton simport
   H+ [extracellular space] + Folate [extracellular space] -> H+ [cytosol] + Folate [cytosol]

62. 1,2 diacylglycerol transport via flipping (periplasm to cytoplasm, n-C18:0)
   1,2-Diacyl-sn-glycerol dioctadecanoyl [extracellular space] -> 1,2-Diacyl-sn-glycerol dioctadecanoyl [cytosol]

63. L-cystine transport via ABC system, EC 3.A.1.3.-
   H2O [cytosol] + ATP [cytosol] + L-Cystine [extracellular space] -> ADP [cytosol] + Phosphate [cytosol] + H+ [cytosol] + L-Cystine [cytosol]

64. Reduced glutathione via ABC system (periplasm), EC 7.4.2.i
   H2O [cytosol] + ATP [cytosol] + GSH [extracellular space] -> ADP [cytosol] + Phosphate [cytosol] + GSH [cytosol] + H+ [cytosol]

65. L-glutamine transport in via proton antiport (vacuolar)
   L-Glutamine [cytosol] + H+ [extracellular space] -> L-Glutamine [extracellular space] + H+ [cytosol]

66. magnesium (Mg+2) transport in/out via proton antiport (periplasm)
   2 H+ [cytosol] + Mg [extracellular space] -> 2 H+ [extracellular space] + Mg [cytosol]

67. TRANS-RXNBWI-115525
   H+ [cytosol] + fe3 [extracellular space] -> H+ [extracellular space] + fe3 [cytosol]

68. Copper transport via ABC system
   Cu2+ [extracellular space] + H2O [cytosol] + ATP [cytosol] -> Cu2+ [cytosol] + ADP [cytosol] + Phosphate [cytosol] + H+ [cytosol]
   Genes: CDC27027.1 or CDC26054.1

69. Copper-transporting ATPase, EC 3.6.3.-, 3.6.3.4, 3.A.3.-.-
   H2O [cytosol] + ATP [cytosol] + Cu2+ [cytosol] -> ADP [cytosol] + Phosphate [cytosol] + Cu2+ [extracellular space] + H+ [cytosol]
   Genes: CDC27027.1 or CDC26054.1

70. chloride (Cl-1) transport via diffusion (extracellular to periplasm)
   Cl- [cytosol] <-> Cl- [extracellular space]
   Genes: CDC28265.1 or CDC28265.1

71. Chloride/proton antiport
   H+ [cytosol] + 2 Cl- [extracellular space] -> H+ [extracellular space] + 2 Cl- [cytosol]

72. cytochrome-aa oxidase (2 protons translocated)
   cytochrome-aa-red [cytosol] + 0.5 O2 [cytosol] + 4 H+ [cytosol] -> cytochrome-aa-ox [cytosol] + H2O [cytosol] + 2 H+ [extracellular space]

73. cytochrome-aa reductase (menaquinol: 2 protons)
   Menaquinol 8 [cytosol] + cytochrome-aa-ox [cytosol] -> 2 H+ [extracellular space] + Menaquinone 8 [cytosol] + cytochrome-aa-red [cytosol]